One subsystem of 105841.48 (emmamglass/ProbioticsAndWomensHealth), a genome-scale metabolic model of Anaerostipes caccae: 4 reactions and 10 genes.
The model file names no subsystems; reactions are grouped by the subsystem or pathway that their identifiers have in BiGG, VMH, KEGG or MetaCyc, so a group may be only a fragment of its pathway.
Gene identifiers with a prefix, such as acac:EYQ97_06790, appear to be sequence matches in KEGG and can belong to other species.

1. (S)-3-Hydroxybutanoyl-CoA:NADP+ oxidoreductase, EC 1.1.1.157
   NADPH + H+ + Acetoacetyl-CoA ⇌ (S)-3-Hydroxybutyryl-CoA + NADP  (cytosol)
   Genes: acac:EYQ97_06790

2. 4-Carboxymuconolactone carboxy-lyase, EC 4.1.1.44
   4-Carboxymuconolactone + H+ → CO2 + 3-oxoadipate-enol-lactone  (cytosol)
   Genes: byl:A4V09_10745 or vbc:C5Q97_18630 or acac:EYQ97_07125 or rsc:RCFBP_11121

3. 4-Carboxymethylbut-3-en-4-olide enol-lactonohydrolase, EC 3.1.1.24
   3-oxoadipate-enol-lactone + H2O ⇌ 3-Oxoadipate + H+  (cytosol)
   Genes: sgs:AVL59_26155 or pfb:VO64_5005 or nde:NIDE3554 or play:DNR44_016215

4. 2-Hydroxymuconate-Semialdehyde Formylhydrolase, EC 3.7.1.9
   2-Hydroxymuconic semialdehyde + H2O → Formate + H+ + Oxopent-4-enoate  (cytosol)
   Genes: baci:B1NLA3E_14010

Genes: acac:EYQ97_06790, sgs:AVL59_26155, pfb:VO64_5005, nde:NIDE3554, play:DNR44_016215, byl:A4V09_10745, vbc:C5Q97_18630, acac:EYQ97_07125, rsc:RCFBP_11121, baci:B1NLA3E_14010

Subsystem: Benzoate degradation